One subsystem of CH (cumbof/muODE), a genome-scale metabolic model of an organism or community that the file does not name: 9 reactions and 3 genes.

reaction | equation | compartment | EC | gene rule | PMID
4-hydroxybenzaldehyde:NAD+ oxidoreductase | H2O + NAD + p-Hydroxybenzaldehyde <-> 2 H+ + NADH + 4-Hydroxybenzoate | cytosol | 1.2.1.28 | CP036523_1_1617 | -
Benzaldehyde:NAD+ oxidoreductase | H2O + NAD + Benzaldehyde <-> 2 H+ + NADH + Benzoate | cytosol | 1.2.1.28 | CP036523_1_1617 | -
Phenylethylalcohol:NAD+ oxidoreductase | NAD + 2-phenylethanol <-> H+ + NADH + alpha-Tolualdehyde | cytosol | 1.1.1.1 | CP036523_1_2134 or CP036523_1_370 | -
4-Hydroxyphenylethanol:NAD+ oxidoreductase | NAD + Tyrosol <-> H+ + NADH + 4-Hydroxyphenylacetaldehyde | cytosol | 1.1.1.1 | CP036523_1_2134 or CP036523_1_370 | -
p-Methylbenzaldehyde:NADP+ oxidoreductase | H2O + NADP + p-Tolualdehyde <-> 2 H+ + NADPH + Toluate | cytosol | 1.2.1.28 | CP036523_1_1617 | -
Benzaldehyde dehydrogenase | H2O + NAD + p-Tolualdehyde <-> 2 H+ + NADH + Toluate | cytosol | 1.2.1.7 | CP036523_1_1617 | -
rxn03934 | H2O + NADP + o-Tolualdehyde <-> 2 H+ + NADPH + o-Toluate | cytosol | 1.2.1.28 | CP036523_1_1617 | -
rxn03935 | H2O + NADP + m-Tolualdehyde <-> 2 H+ + NADPH + m-toluate | cytosol | 1.2.1.28 | CP036523_1_1617 | -
3-hydroxybenzaldehyde:NAD+ oxidoreductase | H2O + NAD + 3-Hydroxybenzaldehyde <-> 2 H+ + NADH + 3-Hydroxybenzoate | cytosol | 1.2.1.28 | CP036523_1_1617 | -

Genes: CP036523_1_1617, CP036523_1_2134, CP036523_1_370

Subsystem: 1,4-dimethylbenzene degradation to 4-methylbenzoate